Pyruvate metabolism in Mycoplasma suis (strain Illinois)
Subsystem of Path2Models BMID000000140232, a genome-scale metabolic model of Mycoplasma suis (strain Illinois). It holds 6 reactions and 2 genes.
The model assigns no subsystems; reactions are grouped by the KEGG pathway of their KEGG reaction, so a group may be only a fragment of its pathway. Arrows are two-way because the pipeline did not curate directions.

1. (S)-Lactate:NAD+ oxidoreductase (MNXR3215_i), EC 1.1.1.27
   H(+) + NADH(2-) + pyruvate <=> (S)-lactate + NAD(+)  (intracellular)
   Genes: MSU_0299

2. (S)-Lactate:ferricytochrome-c 2-oxidoreductase (MNXR3190_i), EC 1.1.2.3
   2 H(+) + pyruvate + 2 ferrocytochrome c <=> (S)-lactate + 2 ferricytochrome c  (intracellular)
   Genes: MSU_0299

3. (S)-Lactate:oxaloacetate oxidoreductase (MNXR6946_i), EC 1.1.99.7
   pyruvate + (S)-malate <=> (S)-lactate + oxaloacetate  (intracellular)
   Genes: MSU_0299

4. ATP:pyruvate 2-O-phosphotransferase (MNXR4545_i), EC 2.7.1.40
   pyruvate + ATP <=> H(+) + ADP + phosphoenolpyruvate  (intracellular)
   Genes: MSU_0701

5. NTP:pyruvate O2-phosphotransferase (MNXR15015_i), EC 2.7.1.40
   pyruvate + ribonucleoside triphosphate <=> ribonucleoside diphosphate + phosphoenolpyruvate  (intracellular)
   Genes: MSU_0701

6. ATP:pyruvate,water phosphotransferase (MNXR4414_i), EC 2.7.9.2
   H2O + pyruvate + ATP <=> 2 H(+) + AMP + phosphoenolpyruvate + phosphate  (intracellular)
   Genes: MSU_0701

Genes: MSU_0299, MSU_0701